Path2Models BMID000000141444: beta-Alanine metabolism
Organism: Bacteroides fragilis (strain ATCC 25285 / NCTC 9343)
2 reactions and 3 genes.
The model assigns no subsystems; reactions are grouped by the KEGG pathway of their KEGG reaction, so a group may be only a fragment of its pathway. Arrows are two-way because the pipeline did not curate directions.

- H(+) + diphosphate(3-) + AMP + (R)-pantothenate <=> beta-alanine zwitterion + ATP + (R)-pantoate in the intracellular. (R)-Pantoate:beta-alanine ligase (AMP-forming) (EC 6.3.2.1), encoded by BF0924. KEGG R02473.
- H(+) + L-aspartate(1-) <=> CO(2) + beta-alanine zwitterion in the intracellular. L-aspartate 1-carboxy-lyase (beta-alanine-forming) (EC 4.1.1.11, 4.1.1.15), encoded by BF0393 or BF0925. KEGG R00489.

Genes: BF0924, BF0393, BF0925